Streptomycin biosynthesis - Marinobacter sp. RI1
KEGG pathway mrx00521
Organism: Marinobacter sp. RI1 (Prokaryotes > Bacteria > other Gammaproteobacteria > Marinobacter)
Genes are placed on KEGG's reference pathway by orthology. The organism may not use every step.
Only part of this genome's gene assignments is listed here.
Class: Metabolism > Biosynthesis of other secondary metabolites

Streptomycin is an aminocyclitol-aminoglycoside antibiotic produced by Streptomyces griseus. Streptomycin consists of aminocyclitol (streptidine), 6-deoxyhexose (streptose), and N-methyl-L-glucosamine moieties, which are formed by independent biosynthetic pathways. All of the moieties are derived from D-glucose. The streptidine moiety is synthesized via myo-inositol, which is then oxidized at C-1 and transaminated to give scyllo-inosamine. After phosphorylation, the compound is transamidinated by arginine. The same procedure is repeated at the C-3 position. The streptose moiety is made from D-glucose via a dTDP-glucose pathway. The exact biosynthetic route for the N-methyl-L-glucosamine moiety is unknown, though the biosynthetic gene cluster have been proposed.

Reactions:
dTDP-4-dehydro-beta-L-rhamnose => dTDP-L-rhamnose. dTDP-L-rhamnose + NADP+ <=> dTDP-4-dehydro-beta-L-rhamnose + NADPH + H+ (R02777, EC 1.1.1.133). Catalysed by dTDP-4-dehydrorhamnose reductase: rfbD (MspRI1_31820).
D-Glucose => D-Glucose 6-phosphate. ATP + D-Glucose <=> ADP + D-Glucose 6-phosphate (R00299, EC 2.7.1.2). Catalysed by glucokinase: MspRI1_26100.
